One subsystem of Phycisphaera-mikurensis (paromita98/RECONSTRUCTION-OF-GENOME-SCALE-METABOLIC-MODEL), a genome-scale metabolic model of Phycisphaera mikurensis: 14 reactions and 2 genes.

reaction | equation | compartment | EC | gene rule | PMID
L-Tryptophan:2-oxoglutarate aminotransferase | 2-Oxoglutarate + L-Tryptophan ⇌ L-Glutamate + Indolepyruvate | cytosol | 2.6.1.1, 2.6.1.57, 2.6.1.27 | NC_017080_1_2456569_2455376 | -
5-Hydroxy-L-tryptophan:2-oxoglutarate aminotransferase | 2-Oxoglutarate + 5-Hydroxy-L-tryptophan ⇌ L-Glutamate + 5-Hydroxyindolepyruvate | cytosol | 2.6.1.1, 2.6.1.57, 2.6.1.27 | NC_017080_1_2456569_2455376 | -
Indolelactate:NAD+ oxidoreductase | NAD + Indolelactate ⇌ H+ + NADH + Indolepyruvate | cytosol | 1.1.1.110, 1.1.1.222 | NC_017080_1_3540813_3541694 | -
4-hydroxybenzaldehyde:NAD+ oxidoreductase | H2O + NAD + p-Hydroxybenzaldehyde ⇌ 2 H+ + NADH + 4-Hydroxybenzoate | cytosol | 1.2.1.28 | - | -
Phenyllactate:NAD+ oxidoreductase | NAD + PLCT ⇌ H+ + NADH + Phenylpyruvate | cytosol | 1.1.1.110, 1.1.1.222 | NC_017080_1_3540813_3541694 | -
Phenyllactate:NADP+ oxidoreductase | NADP + PLCT ⇌ H+ + NADPH + Phenylpyruvate | cytosol | 1.1.1.110, 1.1.1.222 | NC_017080_1_3540813_3541694 | -
4-hydroxyphenyllactate:NAD+ oxidoreductase | NAD + HPL ⇌ H+ + NADH + p-hydroxyphenylpyruvate | cytosol | 1.1.1.110, 1.1.1.222 | NC_017080_1_3540813_3541694 | -
(R)-3-(4-hydroxyphenyl)lactate:NAD+ 2-oxidoreductase | NAD + (R)-3-(4-Hydroxyphenyl)lactate ⇌ H+ + NADH + p-hydroxyphenylpyruvate | cytosol | 1.1.1.110, 1.1.1.222 | NC_017080_1_3540813_3541694 | -
4-Hydroxyphenyllactate:NADP+ oxidoreductase | NADP + HPL ⇌ H+ + NADPH + p-hydroxyphenylpyruvate | cytosol | 1.1.1.110, 1.1.1.222 | NC_017080_1_3540813_3541694 | -
(R)-3-(4-hydroxyphenyl)lactate:NADP+ 2-oxidoreductase | NADP + (R)-3-(4-Hydroxyphenyl)lactate ⇌ H+ + NADPH + p-hydroxyphenylpyruvate | cytosol | 1.1.1.110, 1.1.1.222 | NC_017080_1_3540813_3541694 | -
3-hydroxybenzaldehyde:NAD+ oxidoreductase | H2O + NAD + 3-Hydroxybenzaldehyde ⇌ 2 H+ + NADH + 3-Hydroxybenzoate | cytosol | 1.2.1.28 | - | -
(E)-cinnamoyl-CoA:(R)-phenyllactate CoA-transferase | H+ + PLCT + Cinnamoyl-CoA → (E)-Cinnamate + (R)-Phenyllactyl-CoA | cytosol | 2.8.3.17 | - | -
3-(aryl)acryloyl-CoA:(R)-3-(aryl)lactate CoA-transferase | Indolelactate + (E)-3-(indol-3-yl)acryloyl-CoA ⇌ (R)-3-(indol-3-yl)lactoyl-CoA + (2E)-3-(1H-indol-3-yl)prop-2-enoate | cytosol | 2.8.3.17 | - | -
3-(aryl)acryloyl-CoA:(R)-3-(aryl)lactate CoA-transferase | (R)-3-(4-Hydroxyphenyl)lactate + 4-Coumaroyl-CoA ⇌ 4-Coumarate + (2R)-2-hydroxy-3-(4-hydroxyphenyl)propanoyl-CoA | cytosol | 2.8.3.17 | - | -

Genes: NC_017080_1_2456569_2455376, NC_017080_1_3540813_3541694

Subsystem: 4-hydroxybenzoate biosynthesis I (eukaryotes)